One subsystem of AGORA2 Escherichia coli O157 H7 str EC4191, a genome-scale metabolic model of Escherichia coli O157 H7 str EC4191, version 2.01: 1132 reactions (part 3 of 5).

446. Glucuronate transport in via proton symport Dihydroxyvoriconazole Glucuronide, periplasmatic
   Dihydroxyvoriconazole Glucuronide [periplasm] + H+ [periplasm] => Dihydroxyvoriconazole Glucuronide [cytosol] + H+ [cytosol]

447. beta-glucuronidase reaction product export Dihydroxyvoriconazole, periplasmatic
   Dihydroxyvoriconazole [cytosol] => Dihydroxyvoriconazole [periplasm]

448. Dihydroxyvoriconazole diffusion extracellular to periplasm
   Dihydroxyvoriconazole [extracellular space] <=> Dihydroxyvoriconazole [periplasm]

449. 2-deoxy-D-ribose diffusion extracellular to periplasm
   2-deoxy-D-ribose [extracellular space] <=> 2-deoxy-D-ribose [periplasm]

450. Deoxyribose transport via ABC system, periplasmatic
   ATP [cytosol] + 2-deoxy-D-ribose [periplasm] + H2O [cytosol] => ADP [cytosol] + 2-deoxy-D-ribose [cytosol] + H+ [cytosol] + phosphate [cytosol]

451. Deoxyuridine diffusion extracellular to periplasm
   Deoxyuridine [extracellular space] <=> Deoxyuridine [periplasm]

452. deoxyuridine transport in via proton symport, periplasmatic
   Deoxyuridine [periplasm] + H+ [periplasm] => Deoxyuridine [cytosol] + H+ [cytosol]

453. Dextrorphan O-Glucuronide diffusion extracellular to periplasm
   Dextrorphan O-Glucuronide [extracellular space] <=> Dextrorphan O-Glucuronide [periplasm]

454. Glucuronate transport in via proton symport Dextrorphan O-Glucuronide, periplasmatic
   Dextrorphan O-Glucuronide [periplasm] + H+ [periplasm] => Dextrorphan O-Glucuronide [cytosol] + H+ [cytosol]

455. beta-glucuronidase reaction product export Dextrorphan, periplasmatic
   Dextrorphan [cytosol] => Dextrorphan [periplasm]

456. Dextrorphan diffusion extracellular to periplasm
   Dextrorphan [extracellular space] <=> Dextrorphan [periplasm]

457. Efavirenz Glucuronide diffusion extracellular to periplasm
   Efavirenz Glucuronide [extracellular space] <=> Efavirenz Glucuronide [periplasm]

458. Glucuronate transport in via proton symport Efavirenz Glucuronide, periplasmatic
   Efavirenz Glucuronide [periplasm] + H+ [periplasm] => Efavirenz Glucuronide [cytosol] + H+ [cytosol]

459. beta-glucuronidase reaction product export Efavirenz, periplasmatic
   Efavirenz [cytosol] => Efavirenz [periplasm]

460. Efavirenz diffusion extracellular to periplasm
   Efavirenz [extracellular space] <=> Efavirenz [periplasm]

461. Eltrombopag Glucuronide (M2) diffusion extracellular to periplasm
   Eltrombopag Glucuronide (M2) [extracellular space] <=> Eltrombopag Glucuronide (M2) [periplasm]

462. Glucuronate transport in via proton symport Eltrombopag Glucuronide (M2), periplasmatic
   Eltrombopag Glucuronide (M2) [periplasm] + H+ [periplasm] => Eltrombopag Glucuronide (M2) [cytosol] + H+ [cytosol]

463. Eltrombopag M3 (Glucuronide Conjugate) diffusion extracellular to periplasm
   Eltrombopag M3 (Glucuronide Conjugate) [extracellular space] <=> Eltrombopag M3 (Glucuronide Conjugate) [periplasm]

464. Glucuronate transport in via proton symport Eltrombopag M3 (Glucuronide Conjugate), periplasmatic
   Eltrombopag M3 (Glucuronide Conjugate) [periplasm] + H+ [periplasm] => Eltrombopag M3 (Glucuronide Conjugate) [cytosol] + H+ [cytosol]

465. Eltrombopag M4 (Glucuronide Conjugate) diffusion extracellular to periplasm
   Eltrombopag M4 (Glucuronide Conjugate) [extracellular space] <=> Eltrombopag M4 (Glucuronide Conjugate) [periplasm]

466. Glucuronate transport in via proton symport Eltrombopag M4 (Glucuronide Conjugate), periplasmatic
   Eltrombopag M4 (Glucuronide Conjugate) [periplasm] + H+ [periplasm] => Eltrombopag M4 (Glucuronide Conjugate) [cytosol] + H+ [cytosol]

467. beta-glucuronidase reaction product export Eltrombopag, periplasmatic
   Eltrombopag [cytosol] => Eltrombopag [periplasm]

468. Eltrombopag diffusion extracellular to periplasm
   Eltrombopag [extracellular space] <=> Eltrombopag [periplasm]

469. 17beta-estradiol 3-glucosiduronic acid diffusion extracellular to periplasm
   17beta-estradiol 3-glucosiduronic acid [extracellular space] <=> 17beta-estradiol 3-glucosiduronic acid [periplasm]

470. Glucuronate transport in via proton symport estradiol-17-glucuronide, periplasmatic
   17beta-estradiol 3-glucosiduronic acid [periplasm] + H+ [periplasm] => 17beta-estradiol 3-glucosiduronic acid [cytosol] + H+ [cytosol]

471. beta-glucuronidase reaction product export estradiol, periplasmatic
   Estradiol c [cytosol] => Estradiol c [periplasm]

472. estradiol diffusion extracellular to periplasm
   Estradiol c [extracellular space] <=> Estradiol c [periplasm]

473. 16-Glucuronide-estriol diffusion extracellular to periplasm
   16-Glucuronide-estriol [extracellular space] <=> 16-Glucuronide-estriol [periplasm]

474. Glucuronate transport in via proton symport estriol-16-glucuronide, periplasmatic
   16-Glucuronide-estriol [periplasm] + H+ [periplasm] => 16-Glucuronide-estriol [cytosol] + H+ [cytosol]

475. beta-glucuronidase reaction product export estriol, periplasmatic
   Estriol c [cytosol] => Estriol c [periplasm]

476. estriol diffusion extracellular to periplasm
   Estriol c [extracellular space] <=> Estriol c [periplasm]

477. estrone 3-glucosiduronic acid diffusion extracellular to periplasm
   estrone 3-glucosiduronic acid [extracellular space] <=> estrone 3-glucosiduronic acid [periplasm]

478. Glucuronate transport in via proton symport Estrone-3-glucuronide, periplasmatic
   estrone 3-glucosiduronic acid [periplasm] + H+ [periplasm] => estrone 3-glucosiduronic acid [cytosol] + H+ [cytosol]

479. estrone diffusion extracellular to periplasm
   Estrone cytosol [extracellular space] <=> Estrone cytosol [periplasm]

480. beta-glucuronidase reaction product export estrone, periplasmatic
   Estrone cytosol [cytosol] => Estrone cytosol [periplasm]

481. etha[c] diffusion extracellular to periplasm
   Ethanolamine [extracellular space] <=> Ethanolamine [periplasm]

482. Ethanolamine transport in via proton symport, periplasmatic
   Ethanolamine [periplasm] + H+ [periplasm] => Ethanolamine [cytosol] + H+ [cytosol]

483. ethanesulfonate diffusion extracellular to periplasm
   ethanesulfonate [extracellular space] <=> ethanesulfonate [periplasm]

484. ethanesulfonate transport via ABC system, periplasmatic
   ATP [cytosol] + ethanesulfonate [periplasm] + H2O [cytosol] => ADP [cytosol] + ethanesulfonate [cytosol] + H+ [cytosol] + phosphate [cytosol]

485. ethanol diffusion extracellular to periplasm
   Ethanol [extracellular space] <=> Ethanol [periplasm]

486. ethanol reversible transport via proton symport, periplasmatic
   Ethanol [periplasm] + H+ [periplasm] <=> Ethanol [cytosol] + H+ [cytosol]

487. Ezetimibe Glucuronide diffusion extracellular to periplasm
   Ezetimibe Glucuronide [extracellular space] <=> Ezetimibe Glucuronide [periplasm]

488. Glucuronate transport in via proton symport Ezetimibe Glucuronide, periplasmatic
   Ezetimibe Glucuronide [periplasm] + H+ [periplasm] => Ezetimibe Glucuronide [cytosol] + H+ [cytosol]

489. beta-glucuronidase reaction product export Ezetimibe, periplasmatic
   Ezetimibe [cytosol] => Ezetimibe [periplasm]

490. Ezetimibe diffusion extracellular to periplasm
   Ezetimibe [extracellular space] <=> Ezetimibe [periplasm]

491. formaldehyde diffusion extracellular to periplasm
   formaldehyde [extracellular space] <=> formaldehyde [periplasm]

492. Free Diffusion, periplasmatic
   formaldehyde [periplasm] <=> formaldehyde [cytosol]

493. 5-Fluorocytosine diffusion extracellular to periplasm
   5-Fluorocytosine [extracellular space] <=> 5-Fluorocytosine [periplasm]

494. 5-fluorocytosine transport via Faciliated Diffusion, periplasmatic
   5-Fluorocytosine [periplasm] <=> 5-Fluorocytosine [cytosol]

495. Fe2+ diffusion extracellular to periplasm
   Fe2+ [extracellular space] <=> Fe2+ [periplasm]

496. iron (II) transport via ABC system, periplasmatic
   ATP [cytosol] + Fe2+ [periplasm] + H2O [cytosol] => ADP [cytosol] + Fe2+ [cytosol] + H+ [cytosol] + phosphate [cytosol]

497. Fe3+ diffusion extracellular to periplasm
   Fe3+ [extracellular space] <=> Fe3+ [periplasm]

498. iron (III) transport via ABC system, periplasmatic, EC 3.6.3.30
   ATP [cytosol] + Fe3+ [periplasm] + H2O [cytosol] => ADP [cytosol] + Fe3+ [cytosol] + H+ [cytosol] + phosphate [cytosol]

499. iron III transport, periplasmatic
   Fe3+ [periplasm] => Fe3+ [cytosol]

500. Ferrichrome diffusion extracellular to periplasm
   Ferrichrome [extracellular space] <=> Ferrichrome [periplasm]

501. Ferrichrome transport via ABC module, periplasmatic, EC 3.6.3.34
   ATP [cytosol] + Ferrichrome [periplasm] + H2O [cytosol] => ADP [cytosol] + Ferrichrome [cytosol] + H+ [cytosol] + phosphate [cytosol]

502. Folate secretion, periplasmatic
   Folate [cytosol] => Folate [periplasm]

503. Folate diffusion extracellular to periplasm
   Folate [extracellular space] <=> Folate [periplasm]

504. Formate diffusion extracellular to periplasm
   Formate [extracellular space] <=> Formate [periplasm]

505. formate transport in via proton symport, periplasmatic
   Formate [periplasm] + H+ [periplasm] <=> Formate [cytosol] + H+ [cytosol]

506. D-Fructuronate diffusion extracellular to periplasm
   D-Fructuronate [extracellular space] <=> D-Fructuronate [periplasm]

507. D-fructuronate transport via proton symport, reversible, periplasmatic
   D-Fructuronate [periplasm] + H+ [periplasm] <=> D-Fructuronate [cytosol] + H+ [cytosol]

508. D-Fructose diffusion extracellular to periplasm
   D-Fructose [extracellular space] <=> D-Fructose [periplasm]

509. D-fructose transport via PEP:Pyr PTS, periplasmatic
   D-Fructose [periplasm] + Phosphoenolpyruvate [cytosol] => D-Fructose 1-phosphate [cytosol] + Pyruvate [cytosol]

510. L-Fucose 1-phosphate diffusion extracellular to periplasm
   L-Fucose 1-phosphate [extracellular space] <=> L-Fucose 1-phosphate [periplasm]

511. Fucose 1-phosphate transport via phosphate antiport, periplasmatic
   L-Fucose 1-phosphate [periplasm] + 2 phosphate [cytosol] <=> L-Fucose 1-phosphate [cytosol] + 2 phosphate [periplasm]

512. Fumarate diffusion extracellular to periplasm
   Fumarate [extracellular space] <=> Fumarate [periplasm]

513. Fumarate transport via proton symport (2 H), periplasmatic
   Fumarate [periplasm] + 2 H+ [periplasm] => Fumarate [cytosol] + 2 H+ [cytosol]

514. Fumarate transport via diffusion, periplasmatic
   Fumarate [cytosol] <=> Fumarate [periplasm]

515. fumarate irreversible transport via symport, periplasmatic
   Fumarate [periplasm] + H+ [periplasm] => Fumarate [cytosol] + H+ [cytosol]

516. fluvstatin-glucuronide diffusion extracellular to periplasm
   fluvstatin-glucuronide [extracellular space] <=> fluvstatin-glucuronide [periplasm]

517. Glucuronate transport in via proton symport fluvstatin-glucuronide, periplasmatic
   fluvstatin-glucuronide [periplasm] + H+ [periplasm] => fluvstatin-glucuronide [cytosol] + H+ [cytosol]

518. des-isopropyl-dihydro-fluvastatin-tetranor-glucuronide diffusion extracellular to periplasm
   des-isopropyl-dihydro-fluvastatin-tetranor-glucuronide [extracellular space] <=> des-isopropyl-dihydro-fluvastatin-tetranor-glucuronide [periplasm]

519. Glucuronate transport in via proton symport des-isopropyl-dihydro-fluvastatin-tetranor-glucuronide, periplasmatic
   des-isopropyl-dihydro-fluvastatin-tetranor-glucuronide [periplasm] + H+ [periplasm] => des-isopropyl-dihydro-fluvastatin-tetranor-glucuronide [cytosol] + H+ [cytosol]

520. beta-glucuronidase reaction product export des-isopropyl-dihydro-fluvastatin-tetranor, periplasmatic
   des-isopropyl-dihydro-fluvastatin-tetranor [cytosol] => des-isopropyl-dihydro-fluvastatin-tetranor [periplasm]

521. des-isopropyl-dihydro-fluvastatin-tetranor diffusion extracellular to periplasm
   des-isopropyl-dihydro-fluvastatin-tetranor [extracellular space] <=> des-isopropyl-dihydro-fluvastatin-tetranor [periplasm]

522. beta-glucuronidase reaction product export fluvastatin, periplasmatic
   fluvastatin [cytosol] => fluvastatin [periplasm]

523. fluvastatin diffusion extracellular to periplasm
   fluvastatin [extracellular space] <=> fluvastatin [periplasm]

524. D-Glucose 6-phosphate diffusion extracellular to periplasm
   D-Glucose 6-phosphate [extracellular space] <=> D-Glucose 6-phosphate [periplasm]

525. Glucose-6-phosphate transport via phosphate antiport, periplasmatic
   D-Glucose 6-phosphate [periplasm] + 2 phosphate [cytosol] => D-Glucose 6-phosphate [cytosol] + 2 phosphate [periplasm]

526. D-Galactonate diffusion extracellular to periplasm
   D-Galactonate [extracellular space] <=> D-Galactonate [periplasm]

527. D-galactonate transport via proton symport, reversible, periplasmatic
   D-Galactonate [periplasm] + H+ [periplasm] <=> D-Galactonate [cytosol] + H+ [cytosol]

528. D-Galactarate diffusion extracellular to periplasm
   D-Galactarate [extracellular space] <=> D-Galactarate [periplasm]

529. galactarate transport in via proton symport, periplasmatic
   D-Galactarate [periplasm] + H+ [periplasm] <=> D-Galactarate [cytosol] + H+ [cytosol]

530. galactitol diffusion extracellular to periplasm
   galactitol [extracellular space] <=> galactitol [periplasm]

531. Galactitol transport via PEP:Pyr PTS, periplasmatic
   galactitol [periplasm] + Phosphoenolpyruvate [cytosol] => Galactitol 1-phosphate [cytosol] + Pyruvate [cytosol]

532. galacturonate transport in via proton symport, periplasmatic
   D-Galacturonate [cytosol] + H+ [cytosol] <=> D-Galacturonate [periplasm] + H+ [periplasm]

533. D-Galacturonate diffusion extracellular to periplasm
   D-Galacturonate [extracellular space] <=> D-Galacturonate [periplasm]

534. D-Galactose diffusion extracellular to periplasm
   D-Galactose [extracellular space] <=> D-Galactose [periplasm]

535. D-galactose transport via ABC system, periplasmatic, EC 3.6.3.17
   ATP [cytosol] + D-Galactose [periplasm] + H2O [cytosol] => ADP [cytosol] + D-Galactose [cytosol] + H+ [cytosol] + phosphate [cytosol]

536. Galactose Transport (Uniport), periplasmatic
   D-Galactose [periplasm] <=> D-Galactose [cytosol]

537. D-Galactose Transport via Proton Symport, periplasmatic
   D-Galactose [periplasm] + 2 H+ [periplasm] => D-Galactose [cytosol] + 2 H+ [cytosol]

538. D-Glucosamine diffusion extracellular to periplasm
   D-Glucosamine [extracellular space] <=> D-Glucosamine [periplasm]

539. D-glucosamine transport via PEP:Pyr PTS, periplasmatic
   D-Glucosamine [periplasm] + Phosphoenolpyruvate [cytosol] => D-Glucosamine 6-phosphate [cytosol] + Pyruvate [cytosol]

540. gamma-butyrobetaine transport, periplasmatic
   gamma-butyrobetaine [cytosol] => gamma-butyrobetaine [periplasm]

541. glucuronide-conjugate of 3-methoxy-acetaminophen diffusion extracellular to periplasm
   glucuronide-conjugate of 3-methoxy-acetaminophen [extracellular space] <=> glucuronide-conjugate of 3-methoxy-acetaminophen [periplasm]

542. Glucuronate transport in via proton symport glucuronide-conjugate of 3-methoxy-acetaminophen, periplasmatic
   glucuronide-conjugate of 3-methoxy-acetaminophen [periplasm] + H+ [periplasm] => glucuronide-conjugate of 3-methoxy-acetaminophen [cytosol] + H+ [cytosol]

543. D-gluconate diffusion extracellular to periplasm
   D-gluconate [extracellular space] <=> D-gluconate [periplasm]

544. D-gluconate transport via proton symport, reversible, periplasmatic
   D-gluconate [periplasm] + H+ [periplasm] <=> D-gluconate [cytosol] + H+ [cytosol]

545. D-glucarate(2-) diffusion extracellular to periplasm
   D-glucarate(2-) [extracellular space] <=> D-glucarate(2-) [periplasm]

546. glucarate transport in via proton symport, periplasmatic
   D-glucarate(2-) [periplasm] + H+ [periplasm] <=> D-glucarate(2-) [cytosol] + H+ [cytosol]

547. D-glucuronate diffusion extracellular to periplasm
   D-glucuronate [extracellular space] <=> D-glucuronate [periplasm]

548. glucuronate transport in via proton symport, periplasmatic
   D-glucuronate [periplasm] + H+ [periplasm] <=> D-glucuronate [cytosol] + H+ [cytosol]

549. D-glucose diffusion extracellular to periplasm
   D-glucose [extracellular space] <=> D-glucose [periplasm]

550. D-glucose transport via ABC system, periplasmatic, EC 3.6.3.17
   ATP [cytosol] + D-glucose [periplasm] + H2O [cytosol] => ADP [cytosol] + D-glucose [cytosol] + H+ [cytosol] + phosphate [cytosol]

551. D-glucose transport via PEP:Pyr PTS, periplasmatic
   D-glucose [periplasm] + Phosphoenolpyruvate [cytosol] => D-Glucose 6-phosphate [cytosol] + Pyruvate [cytosol]

552. L-glutamine diffusion extracellular to periplasm
   L-glutamine [extracellular space] <=> L-glutamine [periplasm]

553. L-glutamine transport via ABC system, periplasmatic, EC 3.6.3.21
   ATP [cytosol] + L-glutamine [periplasm] + H2O [cytosol] => ADP [cytosol] + L-glutamine [cytosol] + H+ [cytosol] + phosphate [cytosol]

554. L-glutamine reversible transport via proton symport, periplasmatic
   L-glutamine [periplasm] + H+ [periplasm] <=> L-glutamine [cytosol] + H+ [cytosol]

555. Galantamine Glucuronide diffusion extracellular to periplasm
   Galantamine Glucuronide [extracellular space] <=> Galantamine Glucuronide [periplasm]

556. Glucuronate transport in via proton symport Galantamine Glucuronide, periplasmatic
   Galantamine Glucuronide [periplasm] + H+ [periplasm] => Galantamine Glucuronide [cytosol] + H+ [cytosol]

557. beta-glucuronidase reaction product export Galantamine, periplasmatic
   Galantamine [cytosol] => Galantamine [periplasm]

558. Galantamine diffusion extracellular to periplasm
   Galantamine [extracellular space] <=> Galantamine [periplasm]

559. L-glutamate diffusion extracellular to periplasm
   L-glutamate [extracellular space] <=> L-glutamate [periplasm]

560. L-glutamate transport via ABC system, periplasmatic, EC 3.6.3.21
   ATP [cytosol] + L-glutamate [periplasm] + H2O [cytosol] => ADP [cytosol] + L-glutamate [cytosol] + H+ [cytosol] + phosphate [cytosol]

561. L-glutamate transport in via proton symport, periplasmatic
   L-glutamate [periplasm] + H+ [periplasm] => L-glutamate [cytosol] + H+ [cytosol]

562. Major Facilitator (Mfs) Tcdb:2.A.18.6.3, periplasmatic
   L-glutamate [periplasm] + Sodium [periplasm] => L-glutamate [cytosol] + Sodium [cytosol]

563. Glycyl-L-asparagine diffusion extracellular to periplasm
   Glycyl-L-asparagine [extracellular space] <=> Glycyl-L-asparagine [periplasm]

564. Glycyl-L-asparagine transport via ABC system, periplasmatic
   ATP [cytosol] + Glycyl-L-asparagine [periplasm] + H2O [cytosol] => ADP [cytosol] + Glycyl-L-asparagine [cytosol] + H+ [cytosol] + phosphate [cytosol]

565. Glycyl-L-aspartate diffusion extracellular to periplasm
   Glycyl-L-aspartate [extracellular space] <=> Glycyl-L-aspartate [periplasm]

566. Glycyl-L-aspartate transport via ABC system, periplasmatic
   ATP [cytosol] + Glycyl-L-aspartate [periplasm] + H2O [cytosol] => ADP [cytosol] + Glycyl-L-aspartate [cytosol] + H+ [cytosol] + phosphate [cytosol]

567. glycine betaine diffusion extracellular to periplasm
   glycine betaine [extracellular space] <=> glycine betaine [periplasm]

568. Glycine betaine transport via ABC system, periplasmatic
   ATP [cytosol] + glycine betaine [periplasm] + H2O [cytosol] => ADP [cytosol] + glycine betaine [cytosol] + H+ [cytosol] + phosphate [cytosol]

569. Glycine betaine transport via proton symport, reversible, periplasmatic
   glycine betaine [periplasm] + H+ [periplasm] <=> glycine betaine [cytosol] + H+ [cytosol]

570. Glycerol 3-phosphate diffusion extracellular to periplasm
   Glycerol 3-phosphate [extracellular space] <=> Glycerol 3-phosphate [periplasm]

571. sn-Glycerol 3-phosphate transport via ABC system, periplasmatic, EC 3.6.3.20
   ATP [cytosol] + Glycerol 3-phosphate [periplasm] + H2O [cytosol] => ADP [cytosol] + Glycerol 3-phosphate [cytosol] + H+ [cytosol] + phosphate [cytosol]

572. glycerol-3-phosphate transport in via proton symport irreversible, periplasmatic
   Glycerol 3-phosphate [periplasm] + H+ [periplasm] => Glycerol 3-phosphate [cytosol] + H+ [cytosol]

573. Gly-Cys diffusion extracellular to periplasm
   Gly-Cys [extracellular space] <=> Gly-Cys [periplasm]

574. Gly-Cys ABC transporter, periplasmatic
   ATP [cytosol] + Gly-Cys [periplasm] + H2O [cytosol] => ADP [cytosol] + Gly-Cys [cytosol] + H+ [cytosol] + phosphate [cytosol]

575. Glycerol diffusion extracellular to periplasm
   Glycerol [extracellular space] <=> Glycerol [periplasm]

576. Glycerol Transport via Channel, periplasmatic
   Glycerol [cytosol] <=> Glycerol [periplasm]

577. Glycyl-L-glutamine diffusion extracellular to periplasm
   Glycyl-L-glutamine [extracellular space] <=> Glycyl-L-glutamine [periplasm]

578. Glycyl-L-glutamine transport via ABC system, periplasmatic
   ATP [cytosol] + Glycyl-L-glutamine [periplasm] + H2O [cytosol] => ADP [cytosol] + Glycyl-L-glutamine [cytosol] + H+ [cytosol] + phosphate [cytosol]

579. Glycyl-L-glutamate diffusion extracellular to periplasm
   Glycyl-L-glutamate [extracellular space] <=> Glycyl-L-glutamate [periplasm]

580. Glycyl-L-glutamate transport via ABC system, periplasmatic
   ATP [cytosol] + Glycyl-L-glutamate [periplasm] + H2O [cytosol] => ADP [cytosol] + Glycyl-L-glutamate [cytosol] + H+ [cytosol] + phosphate [cytosol]

581. Glycylleucine diffusion extracellular to periplasm
   Glycylleucine [extracellular space] <=> Glycylleucine [periplasm]

582. Transport of Glycylleucine by the Apical Pept1 Amino Acid Transporters, periplasmatic
   Glycylleucine [periplasm] + H+ [periplasm] => Glycylleucine [cytosol] + H+ [cytosol]

583. Glycyl-L-methionine diffusion extracellular to periplasm
   Glycyl-L-methionine [extracellular space] <=> Glycyl-L-methionine [periplasm]

584. Glycyl-L-methionine transport via ABC system, periplasmatic
   ATP [cytosol] + Glycyl-L-methionine [periplasm] + H2O [cytosol] => ADP [cytosol] + Glycyl-L-methionine [cytosol] + H+ [cytosol] + phosphate [cytosol]

585. Glycylphenylalanine diffusion extracellular to periplasm
   Glycylphenylalanine [extracellular space] <=> Glycylphenylalanine [periplasm]

586. Glycyl-L-phenylalanine transport via ABC system, periplasmatic
   ATP [cytosol] + Glycylphenylalanine [periplasm] + H2O [cytosol] => ADP [cytosol] + Glycylphenylalanine [cytosol] + H+ [cytosol] + phosphate [cytosol]

587. Glycylproline diffusion extracellular to periplasm
   Glycylproline [extracellular space] <=> Glycylproline [periplasm]

588. Glycyl-L-proline transport via ABC system, periplasmatic
   ATP [cytosol] + Glycylproline [periplasm] + H2O [cytosol] => ADP [cytosol] + Glycylproline [cytosol] + H+ [cytosol] + phosphate [cytosol]

589. Glycyl-L-tyrosine diffusion extracellular to periplasm
   Glycyl-L-tyrosine [extracellular space] <=> Glycyl-L-tyrosine [periplasm]

590. Glycyl-L-tyrosine transport via ABC system, periplasmatic
   ATP [cytosol] + Glycyl-L-tyrosine [periplasm] + H2O [cytosol] => ADP [cytosol] + Glycyl-L-tyrosine [cytosol] + H+ [cytosol] + phosphate [cytosol]

591. Glycine diffusion extracellular to periplasm
   Glycine [extracellular space] <=> Glycine [periplasm]

592. Glycine Reversible Transport via Proton Symport, periplasmatic
   Glycine [periplasm] + H+ [periplasm] <=> Glycine [cytosol] + H+ [cytosol]

593. Gemfibrozil 1-O-Beta-Glucuronide diffusion extracellular to periplasm
   Gemfibrozil 1-O-Beta-Glucuronide [extracellular space] <=> Gemfibrozil 1-O-Beta-Glucuronide [periplasm]

594. Glucuronate transport in via proton symport Gemfibrozil 1-O-Beta-Glucuronide, periplasmatic
   Gemfibrozil 1-O-Beta-Glucuronide [periplasm] + H+ [periplasm] => Gemfibrozil 1-O-Beta-Glucuronide [cytosol] + H+ [cytosol]

595. M3 Glucuronide diffusion extracellular to periplasm
   M3 Glucuronide [extracellular space] <=> M3 Glucuronide [periplasm]

596. Glucuronate transport in via proton symport M3 Glucuronide, periplasmatic
   M3 Glucuronide [periplasm] + H+ [periplasm] => M3 Glucuronide [cytosol] + H+ [cytosol]

597. beta-glucuronidase reaction product export Gemfibrozil M3 (Benzoic Acid Metabolite), periplasmatic
   Gemfibrozil M3 (Benzoic Acid Metabolite) [cytosol] => Gemfibrozil M3 (Benzoic Acid Metabolite) [periplasm]

598. Gemfibrozil M3 (Benzoic Acid Metabolite) diffusion extracellular to periplasm
   Gemfibrozil M3 (Benzoic Acid Metabolite) [extracellular space] <=> Gemfibrozil M3 (Benzoic Acid Metabolite) [periplasm]

599. M2 Glucuronide diffusion extracellular to periplasm
   M2 Glucuronide [extracellular space] <=> M2 Glucuronide [periplasm]

600. Glucuronate transport in via proton symport M2 Glucuronide, periplasmatic
   M2 Glucuronide [periplasm] + H+ [periplasm] => M2 Glucuronide [cytosol] + H+ [cytosol]

601. beta-glucuronidase reaction product export Gemfibrozil M2 (Benzyl Alcohol Metabolite), periplasmatic
   Gemfibrozil M2 (Benzyl Alcohol Metabolite) [cytosol] => Gemfibrozil M2 (Benzyl Alcohol Metabolite) [periplasm]

602. Gemfibrozil M2 (Benzyl Alcohol Metabolite) diffusion extracellular to periplasm
   Gemfibrozil M2 (Benzyl Alcohol Metabolite) [extracellular space] <=> Gemfibrozil M2 (Benzyl Alcohol Metabolite) [periplasm]

603. M1 Glucuronide diffusion extracellular to periplasm
   M1 Glucuronide [extracellular space] <=> M1 Glucuronide [periplasm]

604. Glucuronate transport in via proton symport M1 Glucuronide, periplasmatic
   M1 Glucuronide [periplasm] + H+ [periplasm] => M1 Glucuronide [cytosol] + H+ [cytosol]

605. beta-glucuronidase reaction product export Gemfibrozil M1 (4-Ring Hydroxylated Metabolite), periplasmatic
   Gemfibrozil M1 (4-Ring Hydroxylated Metabolite) [cytosol] => Gemfibrozil M1 (4-Ring Hydroxylated Metabolite) [periplasm]

606. Gemfibrozil M1 (4-Ring Hydroxylated Metabolite) diffusion extracellular to periplasm
   Gemfibrozil M1 (4-Ring Hydroxylated Metabolite) [extracellular space] <=> Gemfibrozil M1 (4-Ring Hydroxylated Metabolite) [periplasm]

607. beta-glucuronidase reaction product export Gemfibrozil, periplasmatic
   Gemfibrozil [cytosol] => Gemfibrozil [periplasm]

608. Gemfibrozil diffusion extracellular to periplasm
   Gemfibrozil [extracellular space] <=> Gemfibrozil [periplasm]

609. Guanosine diffusion extracellular to periplasm
   Guanosine [extracellular space] <=> Guanosine [periplasm]

610. Guanosine Transport in via Proton Symport Reversible, periplasmatic
   Guanosine [periplasm] + H+ [periplasm] <=> Guanosine [cytosol] + H+ [cytosol]

611. glucuronide-thiomethyl-acetaminophen conjugate diffusion extracellular to periplasm
   glucuronide-thiomethyl-acetaminophen conjugate [extracellular space] <=> glucuronide-thiomethyl-acetaminophen conjugate [periplasm]

612. Glucuronate transport in via proton symport glucuronide-thiomethyl-acetaminophen conjugate, periplasmatic
   glucuronide-thiomethyl-acetaminophen conjugate [periplasm] + H+ [periplasm] => glucuronide-thiomethyl-acetaminophen conjugate [cytosol] + H+ [cytosol]

613. Water diffusion extracellular to periplasm
   H2O [extracellular space] <=> H2O [periplasm]

614. H2O Transport via Diffusion, periplasmatic
   H2O [periplasm] <=> H2O [cytosol]

615. hydrogen transport, periplasmatic
   Hydrogen [cytosol] <=> Hydrogen [periplasm]

616. Hydrogen diffusion extracellular to periplasm
   Hydrogen [extracellular space] <=> Hydrogen [periplasm]

617. Hexadecanoate (n-C16:0) diffusion extracellular to periplasm
   Hexadecanoate (n-C16:0) [extracellular space] <=> Hexadecanoate (n-C16:0) [periplasm]

618. Hexadecanoate transport via proton symport, periplasmatic
   H+ [periplasm] + Hexadecanoate (n-C16:0) [periplasm] => H+ [cytosol] + Hexadecanoate (n-C16:0) [cytosol]

619. hexanesulfonate diffusion extracellular to periplasm
   hexanesulfonate [extracellular space] <=> hexanesulfonate [periplasm]

620. hexanesulfonate transport via ABC system, periplasmatic
   ATP [cytosol] + H2O [cytosol] + hexanesulfonate [periplasm] => ADP [cytosol] + H+ [cytosol] + hexanesulfonate [cytosol] + phosphate [cytosol]

621. Mercury (Hg+2) ABC transporter, periplasmatic
   ATP [cytosol] + H2O [cytosol] + Hg2+ [cytosol] => ADP [cytosol] + H+ [cytosol] + Hg2+ [periplasm] + phosphate [cytosol]

622. Hg2+ diffusion extracellular to periplasm
   Hg2+ [extracellular space] <=> Hg2+ [periplasm]

623. L-histidine diffusion extracellular to periplasm
   L-histidine [extracellular space] <=> L-histidine [periplasm]

624. Transport of L-Histidine by Y+ Transporter, periplasmatic
   L-histidine [cytosol] <=> L-histidine [periplasm]

625. L-histidine transport via ABC system, periplasmatic, EC 3.6.3.21
   ATP [cytosol] + H2O [cytosol] + L-histidine [periplasm] => ADP [cytosol] + H+ [cytosol] + L-histidine [cytosol] + phosphate [cytosol]

626. L histidine transport in via proton symport, periplasmatic
   H+ [periplasm] + L-histidine [periplasm] => H+ [cytosol] + L-histidine [cytosol]

627. Hesperetin 3,7-Diglucuronide diffusion extracellular to periplasm
   Hesperetin 3,7-Diglucuronide [extracellular space] <=> Hesperetin 3,7-Diglucuronide [periplasm]

628. Glucuronate transport in via proton symport Hesperetin 3 7-Diglucuronide, periplasmatic
   H+ [periplasm] + Hesperetin 3,7-Diglucuronide [periplasm] => H+ [cytosol] + Hesperetin 3,7-Diglucuronide [cytosol]

629. Hesperetin 3-O-Glucuronide 7-Sulfate diffusion extracellular to periplasm
   Hesperetin 3-O-Glucuronide 7-Sulfate [extracellular space] <=> Hesperetin 3-O-Glucuronide 7-Sulfate [periplasm]

630. Glucuronate transport in via proton symport Hesperetin 3-O-Glucuronide 7-Sulfate, periplasmatic
   H+ [periplasm] + Hesperetin 3-O-Glucuronide 7-Sulfate [periplasm] => H+ [cytosol] + Hesperetin 3-O-Glucuronide 7-Sulfate [cytosol]

631. Hesperetin 3-O-Glucuronide (Aglycone Of Hesperidin) diffusion extracellular to periplasm
   Hesperetin 3-O-Glucuronide (Aglycone Of Hesperidin) [extracellular space] <=> Hesperetin 3-O-Glucuronide (Aglycone Of Hesperidin) [periplasm]

632. Glucuronate transport in via proton symport Hesperetin 3-O-Glucuronide (Aglycone Of Hesperidin), periplasmatic
   H+ [periplasm] + Hesperetin 3-O-Glucuronide (Aglycone Of Hesperidin) [periplasm] => H+ [cytosol] + Hesperetin 3-O-Glucuronide (Aglycone Of Hesperidin) [cytosol]

633. beta-glucuronidase reaction product export Hesperetin 3-O-Glucuronide (Aglycone Of Hesperidin), periplasmatic
   Hesperetin 3-O-Glucuronide (Aglycone Of Hesperidin) [cytosol] => Hesperetin 3-O-Glucuronide (Aglycone Of Hesperidin) [periplasm]

634. beta-glucuronidase reaction product export Hesperetin 3-O-Sulfate, periplasmatic
   Hesperetin 3-O-Sulfate [cytosol] => Hesperetin 3-O-Sulfate [periplasm]

635. Hesperetin 3-O-Sulfate diffusion extracellular to periplasm
   Hesperetin 3-O-Sulfate [extracellular space] <=> Hesperetin 3-O-Sulfate [periplasm]

636. Hesperetin 7-O-Glucuronide 3-Sulfate diffusion extracellular to periplasm
   Hesperetin 7-O-Glucuronide 3-Sulfate [extracellular space] <=> Hesperetin 7-O-Glucuronide 3-Sulfate [periplasm]

637. Glucuronate transport in via proton symport Hesperetin 7-O-Glucuronide 3-Sulfate, periplasmatic
   H+ [periplasm] + Hesperetin 7-O-Glucuronide 3-Sulfate [periplasm] => H+ [cytosol] + Hesperetin 7-O-Glucuronide 3-Sulfate [cytosol]

638. Hesperetin 7-O-Glucuronide (Aglycone Of Hesperidin) diffusion extracellular to periplasm
   Hesperetin 7-O-Glucuronide (Aglycone Of Hesperidin) [extracellular space] <=> Hesperetin 7-O-Glucuronide (Aglycone Of Hesperidin) [periplasm]

639. Glucuronate transport in via proton symport Hesperetin 7-O-Glucuronide (Aglycone Of Hesperidin), periplasmatic
   H+ [periplasm] + Hesperetin 7-O-Glucuronide (Aglycone Of Hesperidin) [periplasm] => H+ [cytosol] + Hesperetin 7-O-Glucuronide (Aglycone Of Hesperidin) [cytosol]

640. beta-glucuronidase reaction product export Hesperetin 7-O-Glucuronide (Aglycone Of Hesperidin), periplasmatic
   Hesperetin 7-O-Glucuronide (Aglycone Of Hesperidin) [cytosol] => Hesperetin 7-O-Glucuronide (Aglycone Of Hesperidin) [periplasm]

641. beta-glucuronidase reaction product export Hesperetin 7-O-Sulfate, periplasmatic
   Hesperetin 7-O-Sulfate [cytosol] => Hesperetin 7-O-Sulfate [periplasm]

642. Hesperetin 7-O-Sulfate diffusion extracellular to periplasm
   Hesperetin 7-O-Sulfate [extracellular space] <=> Hesperetin 7-O-Sulfate [periplasm]

643. beta-glucuronidase reaction product export Hesperetin, periplasmatic
   Hesperetin [cytosol] => Hesperetin [periplasm]

644. Hesperetin diffusion extracellular to periplasm
   Hesperetin [extracellular space] <=> Hesperetin [periplasm]

645. Hypoxanthine diffusion extracellular to periplasm
   Hypoxanthine [extracellular space] <=> Hypoxanthine [periplasm]

646. Hypoxanthine transport irreversible, periplasmatic
   Hypoxanthine [periplasm] => Hypoxanthine [cytosol]

647. proton diffusion extracellular to periplasm
   H+ [extracellular space] <=> H+ [periplasm]

648. ibuprofen acyl glucuronide diffusion extracellular to periplasm
   ibuprofen acyl glucuronide [extracellular space] <=> ibuprofen acyl glucuronide [periplasm]

649. Glucuronate transport in via proton symport ibuprofen acyl glucuronide, periplasmatic
   H+ [periplasm] + ibuprofen acyl glucuronide [periplasm] => H+ [cytosol] + ibuprofen acyl glucuronide [cytosol]

650. beta-glucuronidase reaction product export ibuprofen-S, periplasmatic
   ibuprofen-S [cytosol] => ibuprofen-S [periplasm]

651. ibuprofen-S diffusion extracellular to periplasm
   ibuprofen-S [extracellular space] <=> ibuprofen-S [periplasm]

652. L-Idonate diffusion extracellular to periplasm
   L-Idonate [extracellular space] <=> L-Idonate [periplasm]

653. L-idonate transport via proton symport, reversible, periplasmatic, EC 3.6.3
   H+ [periplasm] + L-Idonate [periplasm] <=> H+ [cytosol] + L-Idonate [cytosol]

654. L-isoleucine diffusion extracellular to periplasm
   L-isoleucine [extracellular space] <=> L-isoleucine [periplasm]

655. L-isoleucine transport via ABC system, periplasmatic
   ATP [cytosol] + H2O [cytosol] + L-isoleucine [periplasm] => ADP [cytosol] + H+ [cytosol] + L-isoleucine [cytosol] + phosphate [cytosol]

656. L-isoleucine reversible transport via proton symport, periplasmatic
   H+ [periplasm] + L-isoleucine [periplasm] <=> H+ [cytosol] + L-isoleucine [cytosol]

657. Indomethacin Glucuronide diffusion extracellular to periplasm
   Indomethacin Glucuronide [extracellular space] <=> Indomethacin Glucuronide [periplasm]

658. Glucuronate transport in via proton symport Indomethacin Glucuronide, periplasmatic
   H+ [periplasm] + Indomethacin Glucuronide [periplasm] => H+ [cytosol] + Indomethacin Glucuronide [cytosol]

659. beta-glucuronidase reaction product export Indomethacin, periplasmatic
   Indomethacin [cytosol] => Indomethacin [periplasm]

660. Indomethacin diffusion extracellular to periplasm
   Indomethacin [extracellular space] <=> Indomethacin [periplasm]

661. indole-3-acetate diffusion extracellular to periplasm
   indole-3-acetate [extracellular space] <=> indole-3-acetate [periplasm]

662. Indole-3-acetate transport in via proton symport reversible, periplasmatic
   H+ [periplasm] + indole-3-acetate [periplasm] <=> H+ [cytosol] + indole-3-acetate [cytosol]

663. Indole diffusion extracellular to periplasm
   Indole [extracellular space] <=> Indole [periplasm]

664. Indole transport via proton symport, reversible, periplasmatic
   H+ [periplasm] + Indole [periplasm] <=> H+ [cytosol] + Indole [cytosol]

665. Inosine diffusion extracellular to periplasm
   Inosine [extracellular space] <=> Inosine [periplasm]

666. Inosine Transport in via Proton Symport, Reversible, periplasmatic
   H+ [periplasm] + Inosine [periplasm] <=> H+ [cytosol] + Inosine [cytosol]

667. Indanyl Glucuronide M1 diffusion extracellular to periplasm
   Indanyl Glucuronide M1 [extracellular space] <=> Indanyl Glucuronide M1 [periplasm]

668. Glucuronate transport in via proton symport Indanyl Glucuronide M1, periplasmatic
   H+ [periplasm] + Indanyl Glucuronide M1 [periplasm] => H+ [cytosol] + Indanyl Glucuronide M1 [cytosol]

669. beta-glucuronidase reaction product export Indinavir, periplasmatic
   Indinavir [cytosol] => Indinavir [periplasm]

670. Indinavir diffusion extracellular to periplasm
   Indinavir [extracellular space] <=> Indinavir [periplasm]

671. Isethionic acid diffusion extracellular to periplasm
   Isethionic acid [extracellular space] <=> Isethionic acid [periplasm]

672. isethionate transport via ABC system, periplasmatic
   ATP [cytosol] + H2O [cytosol] + Isethionic acid [periplasm] => ADP [cytosol] + H+ [cytosol] + Isethionic acid [cytosol] + phosphate [cytosol]

673. Isoniazid diffusion extracellular to periplasm
   Isoniazid [extracellular space] <=> Isoniazid [periplasm]

674. Isoniazid permease, periplasmatic
   Isoniazid [periplasm] <=> Isoniazid [cytosol]

675. Isosorbide 5-Mononitrate 2-Beta-D-Glucuronide diffusion extracellular to periplasm
   Isosorbide 5-Mononitrate 2-Beta-D-Glucuronide [extracellular space] <=> Isosorbide 5-Mononitrate 2-Beta-D-Glucuronide [periplasm]

676. Glucuronate transport in via proton symport Isosorbide 5-Mononitrate 2-Beta-D-Glucuronide, periplasmatic
   H+ [periplasm] + Isosorbide 5-Mononitrate 2-Beta-D-Glucuronide [periplasm] => H+ [cytosol] + Isosorbide 5-Mononitrate 2-Beta-D-Glucuronide [cytosol]

677. beta-glucuronidase reaction product export Isosorbide 5-Mononitrate, periplasmatic
   Isosorbide 5-Mononitrate [cytosol] => Isosorbide 5-Mononitrate [periplasm]

Subsystem: Transport, periplasmatic